bin_018 (David-Lee86/min-com-choc): pyrimidine deoxyribonucleotides de novo biosynthesis III
Organism: an organism or community that the file does not name
9 reactions and 12 genes.

1. CTP diphosphohydrolase
   H2O + CTP => H+ + phosphate + CDP  (cytosol)

2. CDPREDUCT-RXN
   CDP + a reduced thioredoxin => dCDP + an oxidized thioredoxin + H2O  (cytosol)
   Genes: (bin_018_contig203_5521_5931_+) or (bin_018_contig192_7422_8444_-) or (bin_018_contig203_4414_4830_+) or (bin_018_contig192_12178_13443_-) or (bin_018_contig203_4980_5681_+)

3. ATP:nucleoside-diphosphate phosphatransferase
   ATP + dCDP => ADP + dCTP  (cytosol)
   Genes: bin_018_contig170_10473_10895_-

4. UDPREDUCT-RXN
   UDP + a reduced thioredoxin => dUDP + an oxidized thioredoxin + H2O  (cytosol)
   Genes: (bin_018_contig203_5521_5931_+) or (bin_018_contig192_7422_8444_-) or (bin_018_contig203_4414_4830_+) or (bin_018_contig192_12178_13443_-) or (bin_018_contig203_4980_5681_+)

5. ATP:nucleoside-diphosphate phosphatransferase
   ATP + dUDP => ADP + dUTP  (cytosol)
   Genes: bin_018_contig170_10473_10895_-

6. dUTP nucleotidohydrolase
   dUTP + H2O => H+ + dUMP + diphosphate  (cytosol)
   Genes: (bin_018_contig49_1360_1494_-) or (bin_018_contig110_7870_8442_+) or (bin_018_contig49_1028_1348_-)

7. 5,10-methylenetetrahydrofolate,FADH2:dUMP C-methyltransferase
   dUMP + a 5,10-methylenetetrahydrofolate + NADPH + H+ => dTMP + a tetrahydrofolate + NADP+  (cytosol)
   Genes: (bin_018_contig16_2976_3302_+) or (bin_018_contig16_2474_2857_+)

8. ATP:dTMP phosphotransferase
   ATP + dTMP => ADP + dTDP  (cytosol)
   Genes: bin_018_contig33_11448_12119_+

9. ATP:nucleoside-diphosphate phosphatransferase
   ATP + dTDP => ADP + dTTP  (cytosol)
   Genes: bin_018_contig170_10473_10895_-

Genes: bin_018_contig49_1360_1494_-, bin_018_contig110_7870_8442_+, bin_018_contig49_1028_1348_-, bin_018_contig170_10473_10895_-, bin_018_contig16_2976_3302_+, bin_018_contig16_2474_2857_+, bin_018_contig203_5521_5931_+, bin_018_contig192_7422_8444_-, bin_018_contig203_4414_4830_+, bin_018_contig192_12178_13443_-, bin_018_contig203_4980_5681_+, bin_018_contig33_11448_12119_+